Pathway: Base excision repair - Rhizobium etli CFN 42
KEGG pathway ret03410
Organism: Rhizobium etli CFN 42 (Prokaryotes > Bacteria > Alphaproteobacteria > Rhizobium)
Genes are placed on KEGG's reference pathway by orthology. The organism may not use every step.
Class: Genetic Information Processing > Replication and repair

Base excision repair (BER) is the predominant DNA damage repair pathway for the processing of small base lesions, derived from oxidation and alkylation damages. BER is normally defined as DNA repair initiated by lesion-specific DNA glycosylases and completed by either of the two sub-pathways: short-patch BER where only one nucleotide is replaced and long-patch BER where 2-13 nucleotides are replaced. Each sub-pathway of BER relies on the formation of protein complexes that assemble at the site of the DNA lesion and facilitate repair in a coordinated fashion. This process of complex formation appears to provide an increase in specificity and efficiency to the BER pathway, thereby facilitating the maintenance of genome integrity by preventing the accumulation of highly toxic repair intermediates.

Genes:
  nth (RHE_CH03671): endonuclease III protein [K10773; EC 3.2.2.-, 4.2.99.18]
  ung (RHE_CH03242): uracil-DNA glycosylase protein [K03648; EC 3.2.2.27]
  mutY (RHE_CH00997): A/G-specific adenine glycosylase protein [K03575; EC 3.2.2.31]
  RHE_CH03355: probable 3-methyladenine DNA glycosylase protein [K03652; EC 3.2.2.21]
  fpg (RHE_CH00355): formamidopyrimidine-DNA glycosylase protein [K10563; EC 3.2.2.23, 4.2.99.18]
  alkA (RHE_CH03785): DNA-3-methyladenine glycosidase II protein [K01247; EC 3.2.2.21]
  tag (RHE_CH00815): DNA-3-methyladenine glycosylase I protein [K01246; EC 3.2.2.20]
  RHE_CH02967: putative uracil DNA glycosylase protein [K21929; EC 3.2.2.27]
  RHE_CH01302: probable DNA polymerase bacteriophage-type (uracil-DNA glycosylase) protein [K21929; EC 3.2.2.27]
  RHE_PE00232: probable DNA-directed DNA polymerase protein [K21929; EC 3.2.2.27]
  xthA1 (RHE_CH01731): exodeoxyribonuclease III protein [K01142; EC 3.1.11.2]
  xthA2 (RHE_CH01815): exodeoxyribonuclease III protein [K01142; EC 3.1.11.2]
  RHE_CH00732: probable exodeoxyribonuclease III protein [K01142; EC 3.1.11.2]
  xthA3 (RHE_CH03970): exodeoxyribonuclease III protein [K01142; EC 3.1.11.2]
  polA (RHE_CH00151): DNA-directed DNA polymerase, DNA poyimerase I protein [K02335; EC 2.7.7.7]
  recJ (RHE_CH01879): single-stranded-DNA-specific exonuclease protein [K07462; EC 3.1.-.-]
  ligA (RHE_CH02835): DNA ligase (NAD+) protein [K01972; EC 6.5.1.2]
